Galactose metabolism in Lactobacillus delbrueckii
Subsystem of Lactobacillus delbrueckii ZN7a-9 (Tjmoutinho/Lactobacillus), a genome-scale metabolic model of Lactobacillus delbrueckii. It holds 7 reactions and 8 genes.
The model file names no subsystems; reactions are grouped by the subsystem or pathway that their identifiers have in BiGG, VMH, KEGG or MetaCyc, so a group may be only a fragment of its pathway.

reaction | equation | compartment | EC | gene rule | PMID
rxn02316_c: UTP:D-Tagatose 6-phosphate 1-phosphotransferase | UTP + D-Tagatose 6-phosphate <-> UDP + H+ + D-Tagatose 1,6-biphosphate | cytosol | 2.7.1.11 | 1217420_._3_._peg_._652 or 1217420_._3_._peg_._653 | -
rxn02315_c: CTP:D-Tagatose 6-phosphate 1-phosphotransferase | CTP + D-Tagatose 6-phosphate <-> H+ + CDP + D-Tagatose 1,6-biphosphate | cytosol | 2.7.1.11 | 1217420_._3_._peg_._652 or 1217420_._3_._peg_._653 | -
rxn02314_c: ATP:D-tagatose-6-phosphate 1-phosphotransferase | ATP + D-Tagatose 6-phosphate <-> ADP + H+ + D-Tagatose 1,6-biphosphate | cytosol | 2.7.1.11, 2.7.1.144, 2.7.1.56 | 1217420_._3_._peg_._1207 or (1217420_._3_._peg_._359 or 1217420_._3_._peg_._872) or (1217420_._3_._peg_._652 or 1217420_._3_._peg_._653) | -
rxn02317_c: ITP:D-Tagatose 6-phosphate 1-phosphotransferase | ITP + D-Tagatose 6-phosphate <-> H+ + IDP + D-Tagatose 1,6-biphosphate | cytosol | 2.7.1.11 | 1217420_._3_._peg_._652 or 1217420_._3_._peg_._653 | -
rxn00214_c: UDPglucose 4-epimerase | UDP-glucose <-> UDP-galactose | cytosol | 5.1.3.2 | 1217420_._3_._peg_._1536 | -
rxn00358_c: UDP-D-galactopyranose furanomutase | UDP-galactose <-> UDP-D-galacto-1,4-furanose | cytosol | 5.4.99.9 | 1217420_._3_._peg_._1145 | -
rxn00575_c: sucrose glucohydrolase | H2O + Sucrose -> D-Glucose + D-Fructose | cytosol | 3.2.1.10, 3.2.1.20, 3.2.1.48 | 1217420_._3_._peg_._424 | -